Pyruvate metabolism in Faecalibacterium prausnitzii
Subsystem of Faecalibacterium_prausnitzii (ChildrenGutMicrobialGEMs), a genome-scale metabolic model of Faecalibacterium prausnitzii. It holds 7 reactions.

1. Acetyl-CoA:formate C-acetyltransferase, EC 2.3.1.54
   Acetyl-CoA + Formate <-> CoA + Pyruvate  (cytosol)

2. (S)-Malate:NADP+ oxidoreductase(oxaloacetate-decarboxylating), EC 1.1.1.38
   NADP + L-Malate <-> NADPH + Pyruvate + CO2  (cytosol)

3. (S)-Lactate:ferricytochrome-c 2-oxidoreductase, EC 1.1.2.3
   L-Lactate + 2 Cytochrome c3+ <-> 2 H+ + Pyruvate + 2 Cytochrome c2+  (cytosol)

4. ATP:pyruvate,orthophosphate phosphotransferase, EC 2.7.9.1
   H+ + ATP + Phosphate + Pyruvate <-> PPi + Phosphoenolpyruvate + AMP  (cytosol)

5. S-(2-Hydroxyacyl)glutathione hydrolase, EC 3.1.2.6
   H2O + (R)-S-Lactoylglutathione -> H+ + GSH + D-Lactate  (cytosol)

6. Oxaloacetate carboxy-lyase, EC 1.1.1.38
   H+ + Oxaloacetate -> Pyruvate + CO2  (cytosol)

7. L-Malate glyoxylate-lyase (CoA-acetylating), EC 2.3.3.9
   Acetyl-CoA + H2O + Glyoxalate -> H+ + CoA + L-Malate  (cytosol)
   Genes: unknown gene